AGORA2 Streptococcus agalactiae LMG 15090: Nucleotide interconversion
Organism: Streptococcus agalactiae LMG 15090
70 reactions and 49 genes.

reaction | equation | compartment | EC | gene rule | PMID
2,3-Cyclic UMP 3-nucleotidohydrolase | 2,3-cyclic UMP(1-) + Water -> 3-UMP(2-) + proton | cytosol | 3.1.4.16 | WP_000033928.1 or SAG0086_RS119445 | -
2,3-Cyclic CMP 3-nucleotidohydrolase | 2,3-Cyclic CMP + Water -> 3-cmp + proton | cytosol | 3.1.4.16 | WP_000033928.1 or SAG0086_RS119445 | -
2,3-Cyclic AMP 3-nucleotidohydrolase | 2,3-Cyclic AMP + Water -> 3-AMP(2-) + proton | cytosol | 3.1.4.16 | SAG0086_RS119445 or WP_000033928.1 | -
2,3-Cyclic GMP 3-nucleotidohydrolase | 2,3-Cyclic GMP + Water -> 3-GMP + proton | cytosol | 3.1.4.16 | WP_000033928.1 or SAG0086_RS119445 | -
Adenylate Kinase | AMP + ATP <-> 2 ADP | cytosol | 2.7.4.3 | 1105276.3.881_17.peg | -
Adentylate Kinase (GTP) | AMP + GTP <-> ADP + GDP | cytosol | 2.7.4.10, 2.7.4.4 | 1105276.3.881_17.peg | -
Adenylate Cyclase | ATP -> 3,5-cyclic AMP(1-) + Diphosphate | cytosol | 4.6.1.1 | (SAG0086_RS111310 or WP_000149079.1) or (SAG0086_RS111310 or WP_000149079.1) | -
ADPribose Diphosphatase | ADPribose + Water -> AMP + 2 proton + alpha-D-Ribose 5-phosphate | cytosol | 3.6.1.13 | QOR44_RS07540 [WP_000344991.1] or SAG0086_RS114420 | -
3, 5-Bisphosphate Nucleotidase | Water + adenosine 3,5-bismonophosphate(4-) -> AMP + hydrogenphosphate | cytosol | 3.1.3.7, 3.1.3.97 | - | -
ATPcytidine 5-Phosphotransferase | ATP + Cytidine -> ADP + CMP + proton | cytosol | 2.7.1.213, 2.7.1.48 | SAG0086_RS113390 or udk [WP_001227823.1] | -
cytidine kinase (GTP) | Cytidine + GTP -> CMP + GDP + proton | cytosol | 2.7.1.213, 2.7.1.48 | SAG0086_RS113390 or udk [WP_001227823.1] | -
Cytidylate Kinase (CMP) | ATP + CMP <-> ADP + CDP | cytosol | 2.7.4.14, 2.7.4.25 | cmk [WP_001084720.1] or SAG0086_RS112300 | -
adenylate kinase (CTP) | AMP + CTP <-> ADP + CDP | cytosol | - | 1105276.3.881_17.peg | -
Nucleoside-Diphosphate Kinase (ATP:CDP) | ATP + CDP <-> ADP + CTP | cytosol | 2.7.4.6 | SAG0086_RS112955 or WP_000438314.1 | -
ribonucleoside-triphosphate reductase (CTP) | CTP + Reduced thioredoxin -> dCTP + Water + Oxidized thioredoxin | cytosol | 1.17.4.2 | SAG0086_RS114590 | -
adenylate kinase (dCTP) | AMP + dCTP <-> ADP + dCDP | cytosol | - | 1105276.3.881_17.peg | -
Cytidylate Kinase (dCMP) | ATP + dCMP <-> ADP + dCDP | cytosol | 2.7.4.13, 2.7.4.14, 2.7.4.25 | cmk [WP_001084720.1] or SAG0086_RS112300 | -
Nucleoside-Diphosphate Kinase (ATP:dCDP) | ATP + dCDP <-> ADP + dCTP | cytosol | 2.7.4.6 | SAG0086_RS112955 or WP_000438314.1 | -
Ribonucleoside-Diphosphate Reductase (CDP) | CDP + Reduced thioredoxin -> dCDP + Water + Oxidized thioredoxin | cytosol | 1.17.4.1 | (SAG0086_RS119450 or SAG0086_RS116025) and (SAG0086_RS113425 or SAG0086_RS116030) and (SAG0086_RS116020 or SAG0086_RS113430) | -
Deoxyuridine Kinase (ATP:Deoxyuridine) | ATP + Deoxyuridine -> ADP + dUMP + proton | cytosol | 2.7.1.145, 2.7.1.21 | SAG0086_RS111395 or QOR44_RS05390 [WP_000068109.1] | -
Thymidylate Synthase | dUMP + 5,10-Methylenetetrahydrofolate -> 7,8-Dihydrofolate + dTMP | cytosol | 2.1.1.45 | 1105276.3.1720_20.peg | -
DTMP Kinase | ATP + dTMP -> ADP + dTDP | cytosol | 2.7.4.12, 2.7.4.13, 2.7.4.9 | SAG0086_RS114275 or WP_000715592.1 | -
adenylate kinase (dTTP) | AMP + dTTP <-> ADP + dTDP | cytosol | - | 1105276.3.881_17.peg | -
Nucleoside-Diphosphate Kinase (ATP:dTDP) | ATP + dTDP <-> ADP + dTTP | cytosol | 2.7.4.6 | SAG0086_RS112955 or WP_000438314.1 | -
ATP:dUMP Phosphotransferase | ATP + dUMP <-> ADP + dUDP | cytosol | 3.2.1.18 | SAG0086_RS115660 or gmk [WP_000003861.1] | -
adenylate kinase (dUTP) | AMP + dUTP <-> ADP + dUDP | cytosol | - | 1105276.3.881_17.peg | -
Nucleoside-Diphosphate Kinase (ATP:dUDP) | ATP + dUDP <-> ADP + dUTP | cytosol | 2.7.4.6 | SAG0086_RS112955 or WP_000438314.1 | -
Deoxyuridine Phosphorylase | Deoxyuridine + hydrogenphosphate <-> 2-Deoxy-D-ribose 1-phosphate + uracil | cytosol | 2.4.2.1, 2.4.2.2, 2.4.2.3, 2.4.2.4 | (SAG0086_RS110890 or SAG0086_RS110880) or (WP_000173383.1 or deoD [WP_000022113.1]) | -
Nucleoside-Diphosphate Kinase (ATP:GDP) | ATP + GDP <-> ADP + GTP | cytosol | 2.7.4.6 | SAG0086_RS112955 or WP_000438314.1 | -
Nucleoside-Diphosphate Kinase (ATP:DIDP) | ATP + dIDP <-> ADP + dITP(4-) | cytosol | 2.7.4.6 | WP_000438314.1 | -
Nucleoside-Diphosphate Kinase (ATP:UDP) | ATP + UDP <-> ADP + UTP | cytosol | 2.7.4.6 | 1105276.3.1655_16.peg | -
CTP Synthase (NH3) | ATP + Ammonium + UTP -> ADP + CTP + 2 proton + hydrogenphosphate | cytosol | 6.3.4.2 | SAG0086_RS115360 or (SAG0086_RS115465 or WP_000514048.1) | -
UTPcytidine 5-phosphotransferase | Cytidine + UTP -> CMP + proton + UDP | cytosol | 2.7.1.48 | SAG0086_RS113390 or udk [WP_001227823.1] | -
ribonucleoside-triphosphate reductase (UTP) | Reduced thioredoxin + UTP -> dUTP + Water + Oxidized thioredoxin | cytosol | 1.17.4.2 | SAG0086_RS114590 | -
Uridine triphosphate:AMP phosphotransferase | AMP + UTP <-> ADP + UDP | cytosol | 2.7.4.10 | 1105276.3.881_17.peg | -
ATP:nucleoside-phosphate phosphotransferase | ATP + Nucleoside phosphate <-> ADP + Nucleoside diphosphate | cytosol | - | gmk [WP_000003861.1] or SAG0086_RS115660 | -
5-Nucleotidase (AMP) | AMP + Water -> Adenosine + hydrogenphosphate | cytosol | 3.1.3.5 | SAG0086_RS112565 | -
Adenosine Kinase | Adenosine + ATP -> ADP + AMP + proton | cytosol | 2.7.1.20, 2.7.1.74 | coaE [WP_000930246.1] or SAG0086_RS114145 | -
Purine-Nucleoside Phosphorylase (Adenosine) | Adenosine + hydrogenphosphate <-> Adenine + alpha-D-Ribose 1-phosphate | cytosol | 2.4.2.1 | (SAG0086_RS110880 or SAG0086_RS110890) or (deoD [WP_000022113.1] or WP_000173383.1) | -
Purine-Nucleoside Phosphorylase (Xanthosine) | hydrogenphosphate + xanthosine <-> alpha-D-Ribose 1-phosphate + Xanthine | cytosol | 2.4.2.-, 2.4.2.1 | (SAG0086_RS110880 or SAG0086_RS110890) or (deoD [WP_000022113.1] or WP_000173383.1) | -
Ribonucleoside-Diphosphate Reductase (ADP) | ADP + Reduced thioredoxin -> dADP + Water + Oxidized thioredoxin | cytosol | 1.17.4.1 | (SAG0086_RS113430 or SAG0086_RS116020) and (SAG0086_RS116030 or SAG0086_RS113425) and (SAG0086_RS119450 or SAG0086_RS116025) | -
adenylate kinase (dATP) | AMP + dATP <-> ADP + dADP | cytosol | - | 1105276.3.881_17.peg | -
guanylate kinase (GMPdATP) | dATP + GMP <-> dADP + GDP | cytosol | 2.7.4.8 | gmk [WP_000003861.1] or SAG0086_RS115660 | -
Nucleoside-Diphosphate Kinase (ATP:dADP) | ATP + dADP <-> ADP + dATP | cytosol | 2.7.4.6 | SAG0086_RS112955 or WP_000438314.1 | -
ATP:AMP Phosphotransferase Ec:2.7.4.11 | ATP + dAMP(2-) <-> ADP + dADP | cytosol | 2.7.4.11 | WP_001050421.1 or SAG0086_RS116710 | -
Ribonucleoside-Diphosphate Reductase (GDP) | GDP + Reduced thioredoxin -> dGDP + Water + Oxidized thioredoxin | cytosol | 1.17.4.1 | (SAG0086_RS116025 or SAG0086_RS119450) and (SAG0086_RS116030 or SAG0086_RS113425) and (SAG0086_RS116020 or SAG0086_RS113430) | -
adenylate kinase (dGTP) | AMP + dGTP <-> ADP + dGDP | cytosol | - | 1105276.3.881_17.peg | -
Deoxyguanylate Kinase (dGMP:ATP) | ATP + dGMP <-> ADP + dGDP | cytosol | 2.7.4.12, 2.7.4.13, 2.7.4.8 | (gmk [WP_000003861.1] or SAG0086_RS115660) or (SAG0086_RS115660 or gmk [WP_000003861.1]) | -
Nucleoside-Diphosphate Kinase (ATP:dGDP) | ATP + dGDP <-> ADP + dGTP | cytosol | 2.7.4.6 | SAG0086_RS112955 or WP_000438314.1 | -
Nucleoside triphosphate tripolyhydrolase | dGTP + Water -> Deoxyguanosine + triphosphate(5-) | cytosol | 3.1.5.1 | SAG0086_RS120260 | -
ATP:Deoxyguanosine 5-Phosphotransferase | ATP + Deoxyguanosine -> ADP + dGMP + proton | cytosol | 2.7.1.113 | (SAG0086_RS119175 and (WP_000909523.1 or SAG0086_RS119175)) or SAG0086_RS119175 | -
5-Nucleotidase (dGMP) | dGMP + Water -> Deoxyguanosine + hydrogenphosphate | cytosol | 3.1.3.5, 3.1.3.89 | SAG0086_RS112565 | -
adenylate kinase (Inorganic triphosphate) | AMP + triphosphate(5-) <-> ADP + Diphosphate | cytosol | 2.7.4.3 | SAG0086_RS116710 or WP_001050421.1 | -
Ribonucleoside-Diphosphate Reductase (UDP) | Reduced thioredoxin + UDP -> dUDP + Water + Oxidized thioredoxin | cytosol | 1.17.4.1 | (SAG0086_RS113430 or SAG0086_RS116020) and (SAG0086_RS119450 or SAG0086_RS116025) and (SAG0086_RS116030 or SAG0086_RS113425) | -
ribonucleoside-triphosphate reductase (ATP) | ATP + Reduced thioredoxin -> dATP + Water + Oxidized thioredoxin | cytosol | 1.17.4.2 | SAG0086_RS114590 | -
ribonucleoside-triphosphate reductase (GTP) | GTP + Reduced thioredoxin -> dGTP + Water + Oxidized thioredoxin | cytosol | 1.17.4.2 | SAG0086_RS114590 | -
Thymidine Kinase (ATP:Thymidine) | ATP + Thymidine -> ADP + dTMP + proton | cytosol | 2.7.1.145, 2.7.1.21 | QOR44_RS05390 [WP_000068109.1] or SAG0086_RS111395 | -
UMP Kinase | ATP + UMP <-> ADP + UDP | cytosol | 2.7.4.14, 2.7.4.22, 2.7.4.4 | (WP_001050421.1 or SAG0086_RS116710) or (gmk [WP_000003861.1] or SAG0086_RS115660) | -
Adenylosuccinate Synthase | L-aspartate + GTP + IMP -> N6-(1,2-Dicarboxyethyl)-AMP + GDP + 2 proton + hydrogenphosphate | cytosol | 6.3.4.4 | 1105276.3.388.peg | -
ITPcytidine 5-phosphotransferase | Cytidine + ITP(3-) -> CMP + proton + IDP(3-) | cytosol | 2.7.4.14 | SAG0086_RS112300 or cmk [WP_001084720.1] | -
Nucleoside-Diphosphate Kinase (ATP:IDP) | ATP + IDP(3-) <-> ADP + ITP(3-) | cytosol | 2.7.4.6 | SAG0086_RS112955 or WP_000438314.1 | -
Deoxyadenosine Deaminase | 2-deoxyadenosine + Water + proton -> Deoxyinosine + Ammonium | cytosol | 3.5.4.4 | SAG0086_RS120380 or WP_000189639.1 | -
Deoxyadenosine Kinase | ATP + 2-deoxyadenosine -> ADP + dAMP(2-) + proton | cytosol | 2.7.1.145, 2.7.1.74, 2.7.1.76 | SAG0086_RS119175 and (WP_000909523.1 or SAG0086_RS119175) | -
5-Nucleotidase (dAMP) | dAMP(2-) + Water -> 2-deoxyadenosine + hydrogenphosphate | cytosol | 3.1.3.5, 3.1.3.89 | SAG0086_RS112565 | -
Guanylate Kinase (GMP:ATP) | ATP + GMP <-> ADP + GDP | cytosol | 2.7.4.8 | (gmk [WP_000003861.1] or SAG0086_RS115660) or (gmk [WP_000003861.1] or SAG0086_RS115660) | -
GMP Reductase | GMP + 2 proton + Nicotinamide adenine dinucleotide phosphate - reduced -> IMP + Nicotinamide adenine dinucleotide phosphate + Ammonium | cytosol | 1.7.1.7 | 1105276.3.1984.peg | -
IMP Dehydrogenase | Water + IMP + Nicotinamide adenine dinucleotide -> proton + Nicotinamide adenine dinucleotide - reduced + Xanthosine 5-phosphate | cytosol | 1.1.1.205 | 1105276.3.1875_19.peg | -
GMP Synthase | ATP + L-glutamine + Water + Xanthosine 5-phosphate -> AMP + L-glutamate + GMP + 2 proton + Diphosphate | cytosol | 6.3.5.2 | 1105276.3.1212_17.peg | -
5-Nucleotidase (GMP) | GMP + Water -> Guanosine + hydrogenphosphate | cytosol | 3.1.3.5 | SAG0086_RS112565 | -
5-Nucleotidase (XMP) | Water + Xanthosine 5-phosphate -> hydrogenphosphate + xanthosine | cytosol | 3.1.3.5 | SAG0086_RS112565 | -